SRR22360830_bin.22 (ParkinsonLab/Chicken_microbiome): Inorganic Ion Transport and Metabolism
Organism: an organism or community that the file does not name
4 reactions and 3 genes.
The model file names no subsystems; reactions are grouped by the subsystem or pathway that their identifiers have in BiGG, VMH, KEGG or MetaCyc, so a group may be only a fragment of its pathway.

- H2O [cytosol] + ATP [cytosol] + Cu2+ [cytosol] → Phosphate [cytosol] + H+ [cytosol] + ADP [cytosol] + Cu2+ [extracellular space]. Copper-transporting ATPase (EC 3.6.3.-, 3.6.3.4, 3.A.3.-.-), encoded by k141_20256_3448_1667.
- H2O [cytosol] + ATP [cytosol] + Zn2+ [cytosol] → Phosphate [cytosol] + H+ [cytosol] + ADP [cytosol] + Zn2+ [extracellular space]. Zn2+-exporting ATPase (EC 3.6.3.5, 7.2.2.j), encoded by k141_20256_3412_1667 or k141_71866_2278_4080.
- Zn2+ [cytosol] + 2 H+ [extracellular space] ⇌ 2 H+ [cytosol] + Zn2+ [extracellular space]. zinc (Zn+2) transport out via proton antiport (periplasm), no gene assigned.
- H+ [cytosol] + 2 Cl- [extracellular space] ⇌ H+ [extracellular space] + 2 Cl- [cytosol]. Chloride/proton antiport, no gene assigned.